Cardiolipin Biosynthesis CL(16:0/18:1(9Z)/18:1(9Z)/18:1(11Z)) (SMP0092702, PW093723)

Organism: Rattus norvegicus
Category: Metabolic

Summary
Cardiolipin (CL) is an important component of the inner mitochondrial membrane where it constitutes about 20% of the total lipid composition. It is essential for the optimal function of numerous enzymes that are involved in mitochondrial energy metabolism (Wikipedia). Cardiolipin biosynthesis occurs mainly in the mitochondria, but there also exists an alternative synthesis route for CDP-diacylglycerol that takes place in the endoplasmic reticulum. This second route may supplement this pathway. All membrane-localized enzymes are coloured dark green in the image. First, dihydroxyacetone phosphate (or glycerone phosphate) from glycolysis is used by the cytosolic enzyme glycerol-3-phosphate dehydrogenase [NAD(+)] to synthesize sn-glycerol 3-phosphate. Second, the mitochondrial outer membrane enzyme glycerol-3-phosphate acyltransferase esterifies an acyl-group to the sn-1 position of sn-glycerol 3-phosphate to form 1-acyl-sn-glycerol 3-phosphate (lysophosphatidic acid or LPA). Third, the enzyme 1-acyl-sn-glycerol-3-phosphate acyltransferase converts LPA into phosphatidic acid (PA or 1,2-diacyl-sn-glycerol 3-phosphate) by esterifying an acyl-group to the sn-2 position of the glycerol backbone. PA is then transferred to the inner mitochondrial membrane to continue cardiolipin synthesis. Fourth, magnesium-dependent phosphatidate cytidylyltransferase catalyzes the conversion of PA into CDP-diacylglycerol. Fifth, CDP-diacylglycerol--glycerol-3-phosphate 3-phosphatidyltransferase synthesizes phosphatidylglycerophosphate (PGP). Sixth, phosphatidylglycerophosphatase and protein-tyrosine phosphatase dephosphorylates PGP to form phosphatidylglycerol (PG). Last, cardiolipin synthase catalyzes the synthesis of cardiolipin by transferring a phosphatidyl group from a second CDP-diacylglycerol to PG. It requires a divalent metal cation cofactor.

Reactions and transport
1. NADH + Dihydroxyacetone phosphate + Hydrogen Ion => NAD + Glycerol 3-phosphate; enzyme: Glycerol-3-phosphate dehydrogenase [NAD(+)], cytoplasmic (Gpd1l)
2. Palmityl-CoA + Glycerol 3-phosphate => Coenzyme A + LPA(16:0/0:0); enzyme: Glycerol-3-phosphate acyltransferase 2, mitochondrial (Gpat2)
3. Oleoyl-CoA + LPA(16:0/0:0) => Coenzyme A + PA(16:0/18:1(9Z)); enzyme: 1-acylglycerol-3-phosphate O-acyltransferase 1
4. Transport: PA(16:0/18:1(9Z)) [Mitochondrial Outer Membrane] => PA(16:0/18:1(9Z)) [Mitochondrial Inner Membrane]
5. PA(16:0/18:1(9Z)) + Cytidine triphosphate => CDP-DG(16:0/18:1(9Z)) + Pyrophosphate; enzyme: Phosphatidate cytidylyltransferase (Cds2); EC 2.7.7.41
6. CDP-DG(16:0/18:1(9Z)) + Glycerol 3-phosphate => Cytidine monophosphate + PGP(16:0/18:1(9Z)); enzyme: CDP-diacylglycerol--glycerol-3-phosphate 3-phosphatidyltransferase (Pgs1); EC 2.7.8.5
7. Water + PGP(16:0/18:1(9Z)) => PG(16:0/18:1(9Z)) + Phosphate; enzyme: Phosphatidylglycerophosphatase and protein-tyrosine phosphatase 1 (Ptpmt1)
8. CDP-DG(18:1(9Z)/18:1(11Z)) + PG(16:0/18:1(9Z)) => Cytidine monophosphate + CL(16:0/18:1(9Z)/18:1(9Z)/18:1(11Z)); enzyme: Cardiolipin synthase (CMP-forming) (Crls1)

Linked pathways
Glycolysis via Dihydroxyacetone phosphate

Proteins
Phosphatidate cytidylyltransferase (Cds2, G3V8W2); Phosphatidylglycerophosphatase and protein-tyrosine phosphatase 1 (Ptpmt1, G3V7B6); CDP-diacylglycerol--glycerol-3-phosphate 3-phosphatidyltransferase (Pgs1, D4A5W8); Cardiolipin synthase (CMP-forming) (Crls1, Q5U2V5); Glycerol-3-phosphate dehydrogenase [NAD(+)] (Gpd1l, D3ZAP9); Glycerol-3-phosphate acyltransferase 2, mitochondrial (Gpat2, D3ZI76); 1-acylglycerol-3-phosphate O-acyltransferase 1

Metabolites
CDP-DG(16:0/18:1(9Z)); CDP-DG(18:1(9Z)/18:1(11Z)); CL(16:0/18:1(9Z)/18:1(9Z)/18:1(11Z)); Coenzyme A; Cytidine monophosphate; Cytidine triphosphate; Dihydroxyacetone phosphate; Glycerol 3-phosphate; Hydrogen Ion; LPA(16:0/0:0); NAD; NADH; Oleoyl-CoA; PA(16:0/18:1(9Z)); PG(16:0/18:1(9Z)); PGP(16:0/18:1(9Z)); Palmityl-CoA; Phosphate; Pyrophosphate; Water